AGORA2 Escherichia coli TW10828: Pyrimidine catabolism
Organism: Escherichia coli TW10828
12 reactions and 7 genes.

reaction | equation | compartment | EC | gene rule | PMID
Cytosine Deaminase | cytosine + H2O + H+ → Ammonium + uracil | cytosol | 3.5.4.1 | TW10828_RS0121035 | -
Pyrimidine-Nucleoside Phosphorylase (Uracil) | phosphate + Uridine ⇌ alpha-D-Ribose 1-phosphate + uracil | cytosol | 2.4.2.2, 2.4.2.3 | TW10828_RS0108500 | -
DUTP Diphosphatase | dUTP + H2O → dUMP + H+ + Diphosphate | cytosol | 3.6.1.-, 3.6.1.23, 3.6.1.9 | TW10828_RS0104970 | -
5-Nucleotidase (dUMP) | dUMP + H2O → Deoxyuridine + phosphate | cytosol | 3.1.3.5, 3.1.3.89 | TW10828_RS0101865 or TW10828_RS0119015 | -
5-Methylcytosine aminohydrolase | 5-Methylcytosine + H2O + H+ → Ammonium + Thymine | cytosol | 3.5.4.1 | TW10828_RS0121035 | -
Thymidine Phosphorylase | phosphate + Thymidine ⇌ 2-Deoxy-D-ribose 1-phosphate + Thymine | cytosol | 2.4.2.2, 2.4.2.4 | TW10828_RS0104430 | -
5-Nucleotidase (UMP) | H2O + UMP → phosphate + Uridine | cytosol | 3.1.3.5 | TW10828_RS0101865 | -
5-Nucleotidase (dCMP) | dCMP + H2O → Deoxycytidine + phosphate | cytosol | 3.1.3.5, 3.1.3.89 | TW10828_RS0101865 | -
Deoxycytidine Deaminase | Deoxycytidine + H2O + H+ → Deoxyuridine + Ammonium | cytosol | 3.5.4.5 | TW10828_RS0109220 | -
5-Nucleotidase (CMP) | CMP + H2O → Cytidine + phosphate | cytosol | 3.1.3.5, 3.1.3.91 | TW10828_RS0101865 | -
Cytidine Deaminase | Cytidine + H2O + H+ → Ammonium + Uridine | cytosol | 3.5.4.5 | TW10828_RS0109220 | -
5-Nucleotidase (dTMP) | dTMP + H2O → phosphate + Thymidine | cytosol | 3.1.3.35, 3.1.3.5, 3.1.3.89 | TW10828_RS0101865 | -

Genes: TW10828_RS0121035, TW10828_RS0109220, TW10828_RS0104970, TW10828_RS0101865, TW10828_RS0119015, TW10828_RS0108500, TW10828_RS0104430